One subsystem of Gut microbiome atlas model msp_1325, a genome-scale metabolic model of Megasphaera micronuciformis (metagenomic species pangenome msp_1325): 11 reactions.
The model file names no subsystems; reactions are grouped by the subsystem or pathway that their identifiers have in BiGG, VMH, KEGG or MetaCyc, so a group may be only a fragment of its pathway.

1. rxn00735, EC 1.1.1.85
   NADH + CO2 + 2-Oxobutyrate <=> NAD + D-erythro-3-Methylmalate  (cytosol)

2. rxn02751
   H2O + Citraconate <=> D-erythro-3-Methylmalate  (cytosol)

3. (R)-2-Methylmalate hydro-lyase, EC 4.2.1.35
   D-Citramalate <=> H2O + Citraconate  (cytosol)

4. 2-Isopropylmalate hydro-lyase, EC 4.2.1.33
   2-Isopropylmalate <=> H2O + 2-Isopropylmaleate  (cytosol)

5. 3-Isopropylmalate hydro-lyase, EC 4.2.1.33
   3-Isopropylmalate <=> H2O + 2-Isopropylmaleate  (cytosol)

6. 3-Isopropylmalate:NAD+ oxidoreductase, EC 1.1.1.85
   NAD + 3-Isopropylmalate <=> NADH + H+ + 2-isopropyl-3-oxosuccinate  (cytosol)

7. (R)-2,3-Dihydroxy-3-methylbutanoate:NADP+ oxidoreductase, EC 1.1.1.86
   NADPH + H+ + 2-Oxo-3-hydroxyisovalerate => NADP + 2,3-Dihydroxy-isovalerate  (cytosol)

8. 2-aceto-2-hydroxybutanoate synthase, EC 4.1.3.18
   Pyruvate + H+ + 2-Oxobutyrate => CO2 + 2-Aceto-2-hydroxybutanoate  (cytosol)

9. (S)-2-Aceto-2-hydroxybutanoate:NADP+ oxidoreductase (isomerizing), EC 1.1.1.86, 5.4.99.3
   2-Aceto-2-hydroxybutanoate <=> (R)-3-Hydroxy-3-methyl-2-oxopentanoate  (cytosol)

10. (R)-2,3-Dihydroxy-3-methylpentanoate:NADP+ oxidoreductase, EC 1.1.1.86
   NADPH + H+ + (R)-3-Hydroxy-3-methyl-2-oxopentanoate => NADP + 2,3-Dihydroxy-3-methylvalerate  (cytosol)

11. (R)-2,3-Dihydroxy-3-methylpentanoate hydro-lyase, EC 4.2.1.9
   2,3-Dihydroxy-3-methylvalerate => H2O + 3MOP  (cytosol)

Subsystem: Valine, leucine and isoleucine biosynthesis